bacterial bioluminescence in an organism or community that the file does not name
Subsystem of Cecum.out.p_ctg.gfa.seq.fa.len.circular.fa.009 (ParkinsonLab/ChickenGIT_modeling), a genome-scale metabolic model of an organism or community that the file does not name. It holds 6 reactions and 1 gene.

1. Dodecanoyl-[acyl-carrier-protein] hydrolase, EC 3.1.2.21
   H2O + Dodecanoyl-ACP -> H+ + ACP + ddca  (cytosol)
   Genes: Cecum_out_p_ctg_gfa_seq_fa_len_circular__592819_590597

2. fatty-acyl-ACP hydrolase, EC 3.1.2.14
   H2O + Decanoyl-ACP -> H+ + ACP + Decanoate  (cytosol)

3. fatty-acyl-ACP hydrolase, EC 3.1.2.14
   H2O + Myristoyl-ACP -> H+ + ACP + Myristic acid  (cytosol)

4. fatty-acyl-ACP hydrolase, EC 3.1.2.14
   H2O + Octanoyl-ACP -> H+ + ACP + octanoate  (cytosol)

5. fatty-acyl-ACP hydrolase, EC 3.1.2.14
   H2O + Octadecanoyl-ACP -> H+ + ACP + ocdca  (cytosol)

6. RXN-9548, EC 3.1.2.14
   H2O + Stearoyl-[acyl-carrier protein] -> H+ + ACP + ocdca  (cytosol)